Cardiolipin Biosynthesis CL(i-12:0/13:0/22:0/25:0) (SMP0228037)

Organism: Homo sapiens
Category: Metabolite Pathway / Metabolic

Description:
Cardiolipin (CL) is an important component of the inner mitochondrial membrane where it constitutes about 20% of the total lipid composition. It is essential for the optimal function of numerous enzymes that are involved in mitochondrial energy metabolism (Wikipedia). Cardiolipin biosynthesis occurs mainly in the mitochondria, but there also exists an alternative synthesis route for CDP-diacylglycerol that takes place in the endoplasmic reticulum. This second route may supplement this pathway. All membrane-localized enzymes are coloured dark green in the image. First, dihydroxyacetone phosphate (or glycerone phosphate) from glycolysis is used by the cytosolic enzyme glycerol-3-phosphate dehydrogenase [NAD(+)] to synthesize sn-glycerol 3-phosphate. Second, the mitochondrial outer membrane enzyme glycerol-3-phosphate acyltransferase esterifies an acyl-group to the sn-1 position of sn-glycerol 3-phosphate to form 1-acyl-sn-glycerol 3-phosphate (lysophosphatidic acid or LPA). Third, the enzyme 1-acyl-sn-glycerol-3-phosphate acyltransferase converts LPA into phosphatidic acid (PA or 1,2-diacyl-sn-glycerol 3-phosphate) by esterifying an acyl-group to the sn-2 position of the glycerol backbone. PA is then transferred to the inner mitochondrial membrane to continue cardiolipin synthesis. Fourth, magnesium-dependent phosphatidate cytidylyltransferase catalyzes the conversion of PA into CDP-diacylglycerol. Fifth, CDP-diacylglycerol--glycerol-3-phosphate 3-phosphatidyltransferase synthesizes phosphatidylglycerophosphate (PGP). Sixth, phosphatidylglycerophosphatase and protein-tyrosine phosphatase dephosphorylates PGP to form phosphatidylglycerol (PG). Last, cardiolipin synthase catalyzes the synthesis of cardiolipin by transferring a phosphatidyl group from a second CDP-diacylglycerol to PG. It requires a divalent metal cation cofactor.

Reactions among these elements:
1. Dihydroxyacetone phosphate + NADH => Glycerol 3-phosphate + NAD; catalysed by Glycerol-3-phosphate dehydrogenase [NAD(+)], cytoplasmic (GPD1)
2. Isododecanoyl-CoA + Glycerol 3-phosphate => Coenzyme A + LysoPA(i-12:0/0:0); catalysed by Glycerol-3-phosphate acyltransferase (GPAM)

Proteins:
Glycerol-3-phosphate dehydrogenase [NAD(+)], cytoplasmic (GPD1, P21695); 1-Acyl-sn-glycerol-3-phosphate acyltransferase epsilon (AGPAT5, Q9NUQ2); Phosphatidate cytidylyltransferase 2 (CDS2, O95674); CDP-diacylglycerol--glycerol-3-phosphate 3-phosphatidyltransferase, mitochondrial (PGS1, Q32NB8); Phosphatidylglycerophosphatase and protein-tyrosine phosphatase 1 (PTPMT1, Q8WUK0); Cardiolipin synthase (CRLS1, Q9UJA2); Glycerol-3-phosphate acyltransferase

Genes in the diagram:
GPAM

Metabolites:
CDP-DG(22:0/25:0); Coenzyme A; Cytidine monophosphate; Cytidine triphosphate; Dihydroxyacetone phosphate; Glycerol 3-phosphate; Hydrogen Ion; Isododecanoyl-CoA; LysoPA(i-12:0/0:0); NAD; NADH; PG(16:0/16:0); Phosphate; Pyrophosphate; Tridecanoyl-CoA; Water

References:
PMID 16678169, PMID 21173190, PMID 22409430, PMID 18238778, PMID 16460752, PMID 24549054, PMID 7772607, PMID 14702039, PMID 17974005